tetrapyrrole biosynthesis I (from glutamate) in an organism or community that the file does not name
Subsystem of GCA_014131695.1 (dienerlab/2026_strain_course), a genome-scale metabolic model of an organism or community that the file does not name. It holds 6 reactions and 6 genes.

1. 5-aminolevulinate hydro-lyase (adding 5-aminolevulinate and cyclizing; porphobilinogen-forming) (rxn00029_c0), EC 4.2.1.24
   2 5-Aminolevulinate => 2 H2O + H+ + Porphobilinogen  (cytosol)
   Genes: CP036346_1_175

2. porphobilinogen:(4-[2-carboxyethyl]-3-[carboxymethyl]pyrrol-2-yl)methyltransferase (hydrolysing) (rxn00060_c0), EC 2.5.1.61
   H2O + 4 Porphobilinogen => 4 NH3 + Hydroxymethylbilane  (cytosol)
   Genes: CP036346_1_173

3. Hydroxymethylbilane hydro-lyase(cyclizing) (rxn02264_c0), EC 4.2.1.75
   Hydroxymethylbilane <=> H2O + UroporphyrinogenIII  (cytosol)
   Genes: CP036346_1_174

4. (S)-4-Amino-5-oxopentanoate 4,5-aminomutase (rxn01629_c0), EC 5.4.3.8
   5-Aminolevulinate <=> L-Glutamate1-semialdehyde  (cytosol)
   Genes: CP036346_1_176

5. L-glutamate-semialdehyde: NADP+ oxidoreductase(L-glutamyl-tRNA(Glu)-forming) (rxn06591_c0), EC 1.2.1.70
   H+ + NADPH + L-Glutamyl-tRNA-Glu => NADP + L-Glutamate1-semialdehyde + tRNA-Glu  (cytosol)

6. L-Glutamate:tRNA(Glu) ligase (AMP-forming) (rxn06937_c0), EC 6.1.1.17
   ATP + L-Glutamate + tRNA-Glu => PPi + H+ + AMP + L-Glutamyl-tRNA-Glu  (cytosol)
   Genes: CP036346_1_1770 or CP036346_1_2599